Phenylalanine, tyrosine and tryptophan biosynthesis in Homo sapiens
Subsystem of blankName (saracardoso/Metabolic_Models), a genome-scale metabolic model of Homo sapiens. It holds 106 reactions and 109 genes.

1. MAR03940, EC 1.14.16.1
   O2 + phenylalanine + tetrahydrobiopterin -> dihydrobiopterin + H2O + tyrosine  (cytosol)
   Genes: PAH
   Evidence: PMID 3298976, 4074362 Closed in the default model.

2. MAR06728, EC 1.14.16.2
   O2 + tetrahydrobiopterin + tyrosine -> dihydrobiopterin + H2O + L-dopa  (cytosol)
   Genes: TH Closed in the default model.

3. MAR06730, EC 2.1.1.6
   L-dopa + SAM -> 3-O-methyldopa + H+ + SAH  (cytosol)
   Genes: COMT or LRRC51 or TOMT
   Evidence: PMID 12075857

4. MAR06731, EC 4.1.1.28
   H+ + L-dopa -> CO2 + dopamine  (cytosol)
   Genes: DDC

5. MAR06734
   H2O + salsolinol <-> acetaldehyde + dopamine  (cytosol)
   Evidence: PMID 8891913, 10556560, 8891913, 10556560, 8891913, 10556560

6. MAR06765
   3-methoxytyramine + acetaldehyde -> H2O + N-methylsalsolinol  (cytosol)
   Evidence: PMID 8891913, 10556560, 8891913, 8891913, 10556560, 10556560 Closed in the default model.

7. MAR06741, EC 1.14.17.1
   ascorbate + dopamine + O2 -> dehydroascorbic acid + H2O + noradrenaline  (cytosol)
   Genes: DBH

8. MAR06743, EC 2.1.1.28
   noradrenaline + SAM -> adrenaline + H+ + SAH  (cytosol)
   Genes: PNMT

9. MAR06745, EC 1.4.3.4
   adrenaline + H2O + O2 -> 3,4-dihydroxymandelaldehyde + H2O2 + methylamine  (cytosol)
   Genes: MAOB or MAOA

10. MAR06753, EC 1.2.1.5
   3,4-dihydroxymandelaldehyde + H2O + NAD+ -> 3,4-dihydroxymandelate + 2 H+ + NADH  (cytosol)
   Genes: ALDH3B1 or ALDH3A1 or ALDH3B2 or ALDH1A3
   Evidence: PMID 10424772, 11958479, 3466164

11. MAR06755, EC 2.1.1.6
   3,4-dihydroxymandelate + SAM <-> H+ + SAH + vanillylmandelate  (cytosol)
   Genes: COMT or LRRC51 or TOMT

12. MAR06754, EC 1.2.1.5
   3,4-dihydroxymandelaldehyde + H2O + NADP+ -> 3,4-dihydroxymandelate + 2 H+ + NADPH  (cytosol)
   Genes: ALDH3B1 or ALDH3A1 or ALDH3B2 or ALDH1A3
   Evidence: PMID 11790142, 12604221 Closed in the default model.

13. MAR06756, EC 1.1.1.1
   3,4-dihydroxymandelaldehyde + H+ + NADH <-> 3,4-dihydroxyphenylethyleneglycol + NAD+  (cytosol)
   Genes: ADHFE1 or ADH6 or ADH1A or ADH7 or ADH1B or ADH5 or ADH4 or ADH1C

14. MAR06746, EC 2.1.1.6
   adrenaline + SAM -> H+ + L-metanephrine + SAH  (cytosol)
   Genes: COMT or LRRC51 or TOMT

15. MAR06747, EC 1.4.3.4
   H2O + L-metanephrine + O2 -> 3-methoxy-4-hydroxyphenylglycolaldehyde + H2O2 + methylamine  (cytosol)
   Genes: MAOB or MAOA Closed in the default model.

16. MAR06748, EC 1.2.1.5
   3-methoxy-4-hydroxyphenylglycolaldehyde + H2O + NAD+ -> 2 H+ + NADH + vanillylmandelate  (cytosol)
   Genes: ALDH3B1 or ALDH3A1 or ALDH3B2 or ALDH1A3
   Evidence: PMID 17379813, 18621017 Closed in the default model.

17. MAR06749, EC 1.2.1.5
   3-methoxy-4-hydroxyphenylglycolaldehyde + H2O + NADP+ -> 2 H+ + NADPH + vanillylmandelate  (cytosol)
   Genes: ALDH3B1 or ALDH3A1 or ALDH3B2 or ALDH1A3
   Evidence: PMID 17379813, 18621017 Closed in the default model.

18. MAR06750, EC 2.1.1.6
   noradrenaline + SAM -> H+ + normetanephrine + SAH  (cytosol)
   Genes: COMT or LRRC51 or TOMT

19. MAR06751, EC 1.4.3.4
   H2O + normetanephrine + O2 -> 3-methoxy-4-hydroxyphenylglycolaldehyde + H+ + H2O2 + NH3  (cytosol)
   Genes: MAOB or MAOA Closed in the default model.

20. MAR06752, EC 1.4.3.4
   H2O + noradrenaline + O2 -> 3,4-dihydroxymandelaldehyde + H+ + H2O2 + NH3  (cytosol)
   Genes: MAOB or MAOA

21. MAR06758, EC 1.4.3.4, 1.4.3.6, 1.4.3.21, 1.4.3.22
   dopamine + H2O + O2 -> 3,4-dihydroxyphenylacetaldehyde + H+ + H2O2 + NH3  (cytosol)
   Genes: AOC1 or MAOB or AOC3 or AOC2 or MAOA

22. MAR06760, EC 1.2.1.5
   3,4-dihydroxyphenylacetaldehyde + H2O + NAD+ -> 3,4-dihydroxyphenylacetate + 2 H+ + NADH  (cytosol)
   Genes: ALDH3B1 or ALDH3A1 or ALDH3B2 or ALDH1A3 Closed in the default model.

23. MAR06762, EC 2.1.1.6
   3,4-dihydroxyphenylacetate + SAM -> H+ + homovanillate + SAH  (cytosol)
   Genes: COMT or LRRC51 or TOMT

24. MAR06761, EC 1.2.1.5
   3,4-dihydroxyphenylacetaldehyde + H2O + NADP+ -> 3,4-dihydroxyphenylacetate + 2 H+ + NADPH  (cytosol)
   Genes: ALDH3B1 or ALDH3A1 or ALDH3B2 or ALDH1A3

25. MAR06763, EC 2.1.1.6
   dopamine + SAM -> 3-methoxytyramine + H+ + SAH  (cytosol)
   Genes: COMT or LRRC51 or TOMT

26. MAR06764, EC 1.4.3.4
   3-methoxytyramine + H2O + O2 -> 3-methoxy-4-hydroxyphenylacetaldehyde + H+ + H2O2 + NH3  (cytosol)
   Genes: MAOB or MAOA Closed in the default model.

27. MAR06766, EC 1.2.1.5
   3-methoxy-4-hydroxyphenylacetaldehyde + H2O + NAD+ -> 2 H+ + homovanillate + NADH  (cytosol)
   Genes: ALDH3B1 or ALDH3A1 or ALDH3B2 or ALDH1A3
   Evidence: PMID 17379813, 18621017 Closed in the default model.

28. MAR06767, EC 1.2.1.5
   3-methoxy-4-hydroxyphenylacetaldehyde + H2O + NADP+ -> 2 H+ + homovanillate + NADPH  (cytosol)
   Genes: ALDH3B1 or ALDH3A1 or ALDH3B2 or ALDH1A3
   Evidence: PMID 1898068 Closed in the default model.

29. MAR06808, EC 1.11.1.7
   dopamine + H2O2 -> dopamine-O-quinone + 2 H2O  (cytosol)
   Genes: PRDX6 or EPX or PXDN or PXDNL or LPO
   Evidence: PMID 9164836 Closed in the default model.

30. MAR06813, EC 1.11.1.7, 1.11.1.8, 1.11.2.2
   dopamine-O-quinone + H2O2 -> dopaminochrome + H+ + 2 H2O  (cytosol)
   Genes: MPO or TPO or PRDX6 or EPX or LPO Closed in the default model.

31. MAR06817, EC 1.6.5.5
   dopaminochrome + H+ + NADPH <-> leukoaminochrome + NADP+  (cytosol)
   Genes: CRYZ
   Evidence: PMID 9164836

32. MAR06729, EC 1.14.18.1
   2 H+ + O2 + tyrosine -> H2O + L-dopa  (cytosol)
   Genes: TYR Closed in the default model.

33. MAR06768, EC 2.6.1.1, 2.6.1.5, 2.6.1.57
   AKG + tyrosine -> 4-hydroxyphenylpyruvate + glutamate  (cytosol)
   Genes: GOT1 or GOT2 or TAT
   Evidence: PMID 15865, 3207426, 4396841, 7719646, 7999802 Closed in the default model.

34. MAR06772, EC 1.13.11.27
   4-hydroxyphenylpyruvate + O2 -> CO2 + homogentisate  (cytosol)
   Genes: HPD
   Evidence: PMID 2014797, 3037254, 4627454 Closed in the default model.

35. MAR06774, EC 1.13.11.5
   homogentisate + O2 -> 4-maleylacetoacetate + H+  (cytosol)
   Genes: HGD
   Evidence: PMID 7705358, 9244427

36. MAR06776, EC 5.2.1.2
   4-maleylacetoacetate -> fumarylacetoacetate  (cytosol)
   Genes: GSTZ1

37. MAR06778, EC 3.7.1.2
   fumarylacetoacetate + H2O -> acetoacetate + fumarate + H+  (cytosol)
   Genes: FAH
   Evidence: PMID 8364576

38. MAR06782, EC 1.1.1.222, 1.1.1.237
   4-hydroxyphenylpyruvate + H+ + NADH -> 4-hydroxyphenyllactate + NAD+  (cytosol)

39. MAR06783
   4-hydroxyphenyllactate -> 4-coumarate + H2O  (cytosol) Closed in the default model.

40. MAR06784, EC 6.2.1.12
   4-coumarate + ATP + CoA -> 4-coumaroyl-CoA + AMP + PPi  (cytosol) Closed in the default model.

41. MAR06785
   4-coumaroyl-CoA + CoA + H2O + NAD+ -> 4-hydroxybenzoyl-CoA + acetyl-CoA + H+ + NADH  (cytosol) Closed in the default model.

42. MAR06786, EC 3.1.2.23
   4-hydroxybenzoyl-CoA + H2O -> 4-hydroxybenzoate + CoA + H+  (cytosol) Closed in the default model.

43. MAR04222, EC 2.6.1.7
   4-hydroxy-2-quinolinecarboxylic acid + glutamate + H2O <-> AKG + kynurenine  (cytosol)
   Genes: AADAT or KYAT3 or KYAT1
   Evidence: PMID 10756023, 10756023

44. MAR04244, EC 2.6.1.7
   3-hydroxy-L-kynurenine + AKG -> 4-(2-amino-3-hydroxyphenyl)-2,4-dioxobutanoate + glutamate  (cytosol)
   Genes: AADAT or KYAT3 or KYAT1
   Evidence: PMID 1017797 Closed in the default model.

45. MAR04245
   4-(2-amino-3-hydroxyphenyl)-2,4-dioxobutanoate -> H2O + xanthurenate  (cytosol)
   Evidence: PMID 18124509, 6027578 Closed in the default model.

46. MAR04246, EC 2.6.1.7
   3-hydroxy-L-kynurenine + AKG <-> glutamate + H2O + xanthurenate  (cytosol)
   Genes: AADAT or KYAT3 or KYAT1
   Evidence: PMID 10559215, 8908429

47. MAR06725, EC 2.6.1.1, 2.6.1.5, 2.6.1.57
   AKG + phenylalanine -> glutamate + phenylpyruvate  (cytosol)
   Genes: GOT1 or GOT2 or TAT Closed in the default model.

48. MAR06726, EC 1.13.11.27
   O2 + phenylpyruvate -> 2-hydroxyphenylacetate + CO2  (cytosol)
   Genes: HPD

49. MAR04220, EC 1.14.13.9
   3-hydroxy-L-kynurenine + H2O + NADP+ <-> H+ + kynurenine + NADPH + O2  (cytosol)
   Genes: KMO

50. MAR04224, EC 3.7.1.3
   H2O + kynurenine -> alanine + anthranilate + H+  (cytosol)
   Genes: KYNU
   Evidence: PMID 12850267, 2243296, 2732805, 377059, 501446, 6027578, 6466295

51. MAR06720
   2 H+ + kynurenine + UDP-glucuronate -> 3-hydroxykynurenine-O-beta-D-glucoside + UDP  (cytosol) Closed in the default model.

52. MAR06721, EC 3.5.4.-
   3-hydroxykynurenine-O-beta-D-glucoside + NADH -> 4-(2-amino-3-hydroxyphenyl)-4-oxobutanoic acid-O-glucoside + NAD+ + NH3  (cytosol)
   Evidence: PMID 10409626 Closed in the default model.

53. MAR06770, EC 1.4.3.2
   H2O + O2 + tyrosine -> 4-hydroxyphenylpyruvate + H+ + H2O2 + NH3  (cytosol)
   Genes: IL4I1
   Evidence: PMID 15865, 3207426, 4396841, 7719646, 7999802

54. MAR06787, EC 4.1.1.28
   H+ + tyrosine -> CO2 + tyramine  (cytosol)
   Genes: DDC

55. MAR06789, EC 1.4.3.4, 1.4.3.21
   H2O + O2 + tyramine -> 4-hydroxyphenylacetaldehyde + H+ + H2O2 + NH3  (cytosol)
   Genes: AOC1 or MAOB or AOC3 or AOC2 or MAOA

56. MAR06790, EC 1.2.1.5
   4-hydroxyphenylacetaldehyde + H2O + NAD+ -> 4-hydroxyphenylacetate + 2 H+ + NADH  (cytosol)
   Genes: ALDH3B1 or ALDH3A1 or ALDH3B2 or ALDH1A3 Closed in the default model.

57. MAR06791, EC 1.2.1.5
   4-hydroxyphenylacetaldehyde + H2O + NADP+ -> 4-hydroxyphenylacetate + 2 H+ + NADPH  (cytosol)
   Genes: ALDH3B1 or ALDH3A1 or ALDH3B2 or ALDH1A3

58. MAR06874, EC 1.14.18.1
   O2 + tyrosine -> H2O + L-dopaquinone  (cytosol)
   Genes: TYR Closed in the default model.

59. MAR06876
   2-carboxy-2,3-dihydro-5,6-dihydroxyindole + L-dopaquinone -> L-dopa + L-dopachrome  (cytosol)
   Evidence: PMID 11744399 Closed in the default model.

60. MAR06888, EC 5.3.3.12
   L-dopachrome -> 5,6-dihydroxyindole-2-carboxylate  (cytosol)
   Genes: DCT Closed in the default model.

61. MAR04214, EC 1.13.11.11, 1.13.11.52
   O2 + tryptophan -> L-formylkynurenine  (cytosol)
   Genes: IDO1 or TDO2 or IDO2
   Evidence: PMID 10564724, 446865, 7514170 Closed in the default model.

62. MAR04216, EC 3.5.1.49, 3.5.1.9
   H2O + L-formylkynurenine -> formate + H+ + kynurenine  (cytosol)
   Genes: AFMID Closed in the default model.

63. MAR04218, EC 3.7.1.3
   H2O + L-formylkynurenine -> alanine + formylanthranilate + H+  (cytosol)
   Genes: KYNU
   Evidence: PMID 11354681, 162555, 17334708, 1772066 Closed in the default model.

64. MAR04219, EC 3.5.1.9
   formylanthranilate + H2O -> anthranilate + formate + H+  (cytosol)
   Genes: AFMID
   Evidence: PMID 4140137, 4190298 Closed in the default model.

65. MAR04225, EC 3.7.1.3
   3-hydroxy-L-kynurenine + H2O -> 3-hydroxyanthranilate + alanine  (cytosol)
   Genes: KYNU

66. MAR04231, EC 4.1.1.45
   2-amino-3-carboxymuconate semialdehyde + H+ -> 2-aminomuconate semialdehyde + CO2  (cytosol)
   Genes: ACMSD
   Evidence: PMID 12140278

67. MAR04232
   2-aminomuconate semialdehyde <-> H+ + H2O + picolinic acid  (cytosol)
   Evidence: PMID 9291104

68. MAR04233, EC 1.2.1.32
   2-aminomuconate semialdehyde + H2O + NAD+ -> 2-aminomuconate + 2 H+ + NADH  (cytosol) Closed in the default model.

69. MAR04235, EC 1.5.1.-
   2-aminomuconate + H2O + NADPH -> 2-oxoadipate + NADP+ + NH3  (cytosol) Closed in the default model.

70. MAR04242, EC 1.3.8.6
   glutaryl-CoA + H+ + ubiquinone -> CO2 + crotonyl-CoA + ubiquinol  (mitochondria)
   Genes: GCDH
   Evidence: PMID 3081514

71. MAR04243, EC 1.3.8.6
   FAD + glutaryl-CoA + H+ -> CO2 + crotonyl-CoA + FADH2  (mitochondria)
   Genes: GCDH

72. MAR06707, EC 4.1.1.28
   H+ + tryptophan -> CO2 + tryptamine  (cytosol)
   Genes: DDC

73. MAR06713, EC 1.4.3.4, 1.4.3.22
   H2O + O2 + tryptamine -> H+ + H2O2 + indole-3-acetaldehyde + NH3  (cytosol)
   Genes: AOC1 or MAOB or MAOA

74. MAR06714, EC 1.2.1.3
   H2O + indole-3-acetaldehyde + NAD+ -> 2 H+ + indoleacetate + NADH  (cytosol)
   Genes: ALDH3A2 or ALDH2 or ALDH1B1 or ALDH9A1 or ALDH7A1

75. MAR06716, EC 1.13.11.52
   5-hydroxy-L-tryptophan + O2 -> 5-hydroxy-N-formylkynurenine  (cytosol)
   Genes: IDO1 or IDO2 Closed in the default model.

76. MAR06717, EC 3.5.1.9
   5-hydroxy-N-formylkynurenine + H2O -> 5-hydroxykynurenine + formate + H+  (cytosol)
   Genes: AFMID Closed in the default model.

77. MAR06718, EC 4.1.1.28
   5-hydroxykynurenine + H+ -> 5-hydroxykynurenamine + CO2  (cytosol)
   Genes: DDC Closed in the default model.

78. MAR06719, EC 1.4.3.4
   5-hydroxykynurenamine + O2 -> 4,6-dihydroxyquinoline + H+ + H2O2 + NH3  (cytosol)
   Genes: MAOB or MAOA Closed in the default model.

79. MAR06736, EC 2.1.1.6
   salsolinol + SAM -> H+ + N-methylsalsolinol + SAH  (cytosol)
   Genes: COMT or LRRC51 or TOMT
   Evidence: PMID 10556560, 8891913, 10556560, 8891913, 10556560, 8891913, 10556560, 8891913 Closed in the default model.

80. MAR06738
   H2O + salsolinol-1-carboxylate -> dopamine + pyruvate  (cytosol)
   Evidence: PMID 10556560, 10556560, 8891914, 8891914, 8891914, 10556560 Closed in the default model.

81. MAR06740, EC 4.1.1.28
   salsolinol-1-carboxylate -> 1,2-dehydrosalsolinol + CO2 + 2 H+  (cytosol)
   Genes: DDC
   Evidence: PMID 10556560, 8891913, 10556560, 8891913, 10556560, 8891913, 10556560, 8891913 Closed in the default model.

82. MAR06742
   4,6,7-trihydroxy-1,2,3,4-tetrahydroisoquinoline + H2O -> formaldehyde + noradrenaline  (cytosol)
   Evidence: PMID 8891913 Closed in the default model.

83. MAR06807
   6,7-dihydroxy-1,2,3,4-tetrahydroisoquinoline + H2O -> dopamine + formaldehyde  (cytosol)
   Evidence: PMID 8891913 Closed in the default model.

84. MAR06811, EC 2.5.1.18
   5-S-glutathionyl-dopamine -> dopamine-O-quinone + GSH  (cytosol)
   Genes: MGST1 or GSTO2 or GSTP1 or MGST2 or GSTT2 or GSTZ1 or GSTT2B or GSTM1 or GSTM5 or GSTM3 or MGST3 or GSTO1 or HPGDS or GSTM4 or GSTA4 or GSTA3 or GSTA5 or GSTK1 or GSTM2 or GSTA1 or GSTA2
   Evidence: PMID 9164836, 10903891 Closed in the default model.

85. MAR06849, EC 1.97.1.10
   3,5-diiodo-L-thyronine + NADPH -> 3-monoiodo-L-thyronine + iodide + NADP+  (endoplasmic reticulum)
   Genes: DIO2 or DIO1 Closed in the default model.

86. MAR06841, EC 1.97.1.10
   3,5-diiodo-L-thyronine + iodide + NADP+ -> NADPH + triiodothyronine  (endoplasmic reticulum)
   Genes: DIO2 or DIO1 Closed in the default model.

87. MAR06875
   2-carboxy-2,3-dihydro-5,6-dihydroxyindole + H+ -> L-dopaquinone  (cytosol)
   Evidence: PMID 11744399 Closed in the default model.

88. MAR06877
   5-S-cysteinyldopa -> cysteine + L-dopaquinone  (cytosol)
   Evidence: PMID 8931873, 8819121, 8819121, 8931873, 8819121, 8931873 Closed in the default model.

89. MAR06883, EC 2.5.1.18
   5-S-glutathionyl-L-dopa -> GSH + L-dopaquinone  (cytosol)
   Genes: MGST1 or GSTO2 or GSTP1 or MGST2 or GSTT2 or GSTZ1 or GSTT2B or GSTM1 or GSTM5 or GSTM3 or MGST3 or GSTO1 or HPGDS or GSTM4 or GSTA4 or GSTA3 or GSTA5 or GSTK1 or GSTM2 or GSTA1 or GSTA2
   Evidence: PMID 10903891, 10903891, 10903891, 10903891 Closed in the default model.

90. MAR07628, EC 1.11.1.7
   O2 + phenylalanine -> 2-phenylacetamide + CO2 + H2O  (cytosol)
   Genes: PRDX6 or EPX or PXDN or PXDNL or LPO

91. MAR07756, EC 3.5.1.4
   2-phenylacetamide + H2O -> H+ + NH3 + phenylacetate  (cytosol)
   Genes: FAAH2

92. MAR08794
   ATP + CoA + phenylacetate -> AMP + phenylacetyl-CoA + PPi  (cytosol)

93. MAR08795
   glutamine + phenylacetyl-CoA -> CoA + phenylacetylglutamine  (cytosol)

94. MAR08796, EC 2.3.1.13
   glycine + phenylacetyl-CoA -> CoA + H+ + phenylacetylglycine  (cytosol)
   Genes: GLYAT Closed in the default model.

95. MAR08539, EC 1.14.16.1
   O2 + phenylalanine + tetrahydrobiopterin -> 4alpha-hydroxytetrahydrobiopterin + tyrosine  (cytosol)
   Genes: PAH

96. MAR06826, EC 1.97.1.10, 1.97.1.11
   3,3-diiodo-L-thyronine + iodide + NADP+ <-> NADPH + triiodothyronine  (cytosol)
   Genes: DIO3 or DIO2 or DIO1

97. MAR06854, EC 1.97.1.10
   iodide + NADP+ + triiodothyronine <-> NADPH + thyroxine  (cytosol)
   Genes: DIO2 or DIO1

98. MAR06829, EC 2.8.2.-
   3,3-diiodo-L-thyronine + PAPS -> 3,3-diiodo-L-thyronine-4-O-sulfate + H+ + PAP  (cytosol)
   Genes: NDST1 or UST or CHST10 or CHST8 or SULT4A1 or CHST5 or HS6ST1 or NDST4 or CHST4 or CHST7 or HS2ST1 or CHST9 or GAL3ST2 or NDST3 or NDST2 or HS6ST2 or SULT1B1 or CHST2 or GAL3ST3 or CHST6 or HS6ST3 or GAL3ST4 or SULT1C4 or SULT1C2
   Evidence: PMID 10199779, 9463486, 8767510, 11397879, 12039030 Closed in the default model.

99. MAR06831, EC 3.1.6.2
   3,3-diiodo-L-thyronine-4-O-sulfate + H2O -> 3,3-diiodo-L-thyronine + H+ + sulfate  (cytosol)
   Genes: STS
   Evidence: PMID 8767510, 2765556, 7263841, 11861502, 3988241 Closed in the default model.

100. MAR06834, EC 1.97.1.10
   3,3-diiodo-L-thyronine + iodide + NADP+ <-> NADPH + reverse triiodthyronine  (cytosol)
   Genes: DIO2 or DIO1

101. MAR06838, EC 2.8.2.-
   PAPS + reverse triiodthyronine -> 3,5,3-triiodothyronine-4-sulfate + H+ + PAP  (cytosol)
   Genes: SULT1B1 or SULT1C2
   Evidence: PMID 10199779, 9463486, 8767510, 11397879, 12039030 Closed in the default model.

102. MAR06839, EC 3.1.6.2
   3,5,3-triiodothyronine-4-sulfate + H2O -> H+ + reverse triiodthyronine + sulfate  (cytosol)
   Genes: STS
   Evidence: PMID 3988241, 8767510, 2765556, 7263841, 11861502 Closed in the default model.

103. MAR06844, EC 2.8.2.-
   3,5-diiodo-L-thyronine + PAPS -> 3,5-diiodo-L-thyronine-4-O-sulfate + H+ + PAP  (cytosol)
   Genes: SULT1B1 or SULT1C2
   Evidence: PMID 10199779, 9463486, 8767510, 11397879, 12039030 Closed in the default model.

104. MAR06845, EC 3.1.6.2
   3,5-diiodo-L-thyronine-4-O-sulfate + H2O -> 3,5-diiodo-L-thyronine + H+ + sulfate  (cytosol)
   Genes: STS
   Evidence: PMID 3988241, 8767510, 2765556, 7263841, 11861502 Closed in the default model.

105. MAR06850, EC 2.8.2.-
   3-monoiodo-L-thyronine + PAPS -> 3-monoiodo-L-thyronine-4-O-sulfate + H+ + PAP  (cytosol)
   Genes: SULT1B1 or SULT1C2
   Evidence: PMID 10199779, 9463486, 8767510, 11397879, 12039030 Closed in the default model.

106. MAR06851, EC 3.1.6.2
   3-monoiodo-L-thyronine-4-O-sulfate + H2O -> 3-monoiodo-L-thyronine + H+ + sulfate  (cytosol)
   Genes: STS
   Evidence: PMID 3988241, 8767510, 2765556, 7263841, 11861502 Closed in the default model.

Genes: PAH, IDO1, TDO2, IDO2, AFMID, KYNU, KMO, AADAT, KYAT3, KYAT1, ACMSD, GCDH, DDC, AOC1, MAOB, MAOA, ALDH3A2, ALDH2, ALDH1B1, ALDH9A1, ALDH7A1, GOT1, GOT2, TAT, HPD, TH, TYR, COMT, LRRC51, TOMT, DBH, PNMT, ALDH3B1, ALDH3A1, ALDH3B2, ALDH1A3, ADHFE1, ADH6, ADH1A, ADH7, ADH1B, ADH5, ADH4, ADH1C, AOC3, AOC2, IL4I1, HGD, GSTZ1, FAH, PRDX6, EPX, PXDN, PXDNL, LPO, MGST1, GSTO2, GSTP1, MGST2, GSTT2, GSTT2B, GSTM1, GSTM5, GSTM3, MGST3, GSTO1, HPGDS, GSTM4, GSTA4, GSTA3, GSTA5, GSTK1, GSTM2, GSTA1, GSTA2, MPO, TPO, CRYZ, DIO3, DIO2, DIO1, NDST1, UST, CHST10, CHST8, SULT4A1, CHST5, HS6ST1, NDST4, CHST4, CHST7, HS2ST1, CHST9, GAL3ST2, NDST3, NDST2, HS6ST2, SULT1B1, CHST2, GAL3ST3, CHST6, HS6ST3, GAL3ST4, SULT1C4, SULT1C2, STS, DCT, FAAH2, GLYAT